AGORA2 Eubacterium rectale ERR1204052: Reactions with no subsystem
Organism: Eubacterium rectale ERR1204052
7 reactions and 16 genes.

- ADP [cytosol] + 4 H+ [extracellular space] + phosphate [cytosol] -> ATP [cytosol] + H2O [cytosol] + 3 H+ [cytosol]. ATP synthase (four protons for one ATP) (EC 3.6.3.14), encoded by unknown gene and (ERR1204052.contigs.RAST.CDS.1667 or ERR1204052.contigs.RAST.CDS.1696) and ERR1204052.contigs.RAST.CDS.1700 and (ERR1204052.contigs.RAST.CDS.1669 or ERR1204052.contigs.RAST.CDS.1694) and unknown genes and (ERR1204052.contigs.RAST.CDS.1668 or ERR1204052.contigs.RAST.CDS.1695) and (ERR1204052.contigs.RAST.CDS.807 or ERR1204052.contigs.RAST.CDS.1671 or ERR1204052.contigs.RAST.CDS.2025 or ERR1204052.contigs.RAST.CDS.1692) and (ERR1204052.contigs.RAST.CDS.1693 or ERR1204052.contigs.RAST.CDS.1670).
- 2 H+ [cytosol] + 0.5 O2 [cytosol] + Ubiquinol-8 [cytosol] -> H2O [cytosol] + 2 H+ [extracellular space] + Ubiquinone-8 [cytosol]. cytochrome oxidase bd (ubiquinol-8: 2 protons) (EC 1.10.3.14), encoded by ERR1204052.contigs.RAST.CDS.2782 and ERR1204052.contigs.RAST.CDS.2783 and unknown genes.
- Reduced ferredoxin -> Oxidized ferredoxin + Hydrogen in the cytosol. hydrogen:ferredoxin oxidoreductase (EC 1.12.7.2), no gene assigned.
- H+ + Menaquinone 8 + NADH -> Menaquinol 8 + NAD+ in the cytosol. NADH dehydrogenase (menaquinone-8 & 0 protons) (EC 1.6.5.3), encoded by ERR1204052.contigs.RAST.CDS.39.
- H+ + NADH + Ubiquinone-8 -> NAD+ + Ubiquinol-8 in the cytosol. NADH dehydrogenase (ubiquinone-8 ) (EC 1.6.5.3), encoded by ERR1204052.contigs.RAST.CDS.39.
- 2-Demethylmenaquinone 8 + H+ + NADH -> 2-Demethylmenaquinol 8 + NAD+ in the cytosol. NADH dehydrogenase (demethylmenaquinone-8 & 0 protons) (EC 1.6.5.3), encoded by ERR1204052.contigs.RAST.CDS.39.
- 0.0030965 10-Formyltetrahydrofolate + 0.0030965 2-Demethylmenaquinone 8 + 0.0030965 5-Methyltetrahydrofolate + 0.0030965 acyl carrier protein + 0.025011 Peptidoglycan polymer (n subunits) + 0.0030965 Adenosylcobalamin + 0.42793 L-alanine + 0.0030965 S-Adenosyl-L-methionine + 0.2467 L-arginine + 0.20083 L-asparagine + 0.20083 L-aspartate + 40.1102 ATP + 0.0030965 calcium(2+) + 0.0030965 Chloride + 0.010648 cardiolipin (tetraoctadecanoyl, n-C18:0) + 0.010648 cardiolipin (14-methyl-hexadecanoyl, anteiso-C17) + 0.010648 cardiolipin (15-methyl-hexadecanoyl, iso-C17) + 0.0030965 CoA + 0.0030965 Co2+ + 0.084104 CTP + 0.0030965 Cu2+ + 0.076147 L-cysteine + 0.01889 dATP + 0.013154 dCTP + 0.013154 dGTP + DNA replication + 0.01889 dTTP + 0.0030965 FAD + 0.0030965 Fe2+ + 0.0030965 Fe3+ + 0.21909 L-glutamine + 0.21909 L-glutamate + 0.50987 Glycine + 0.001806 glycerol teichoic acid (n=45), linked, unsubstituted + 0.001806 glycerol teichoic acid (n=45), linked, D-ala substituted + 0.001806 glycerol teichoic acid (n=45), linked, glucose substituted + 0.0030965 Reduced glutathione + 0.13541 GTP + 35.5403 H2O + 0.079264 L-histidine + 0.2418 L-isoleucine + 0.0030965 potassium + 0.37539 L-leucine + 0.28544 L-lysine + 0.1278 L-methionine + 0.0030965 magnesium + 0.0030965 Mn2+ + 0.0030965 Menaquinone 8 + 0.0030965 NAD+ + 0.0030965 NADP+ + 0.010648 phosphatidylethanolamine (dioctadecanoyl, n-C18:0) + 0.010648 Phosphatidylethanolamine (14-methyl-hexadecanoyl, anteiso-C17) + 0.010648 Phosphatidylethanolamine (15-methyl-hexadecanoyl, iso-C17) + 0.010648 Phosphatidylglycerol (dioctadecanoyl, n-C18:0) + 0.010648 Phosphatidylglycerol (14-methyl-hexadecanoyl, anteiso-C17) + 0.010648 Phosphatidylglycerol (15-methyl-hexadecanoyl, iso-C17) + 0.15452 L-phenylalanine + 0.0030965 Protoheme + 0.18435 L-proline + Protein biosynthesis + 0.0030965 Putrescine + 0.0030965 Pyridoxal 5-phosphate + 0.0030965 Ubiquinone-8 + 0.0030965 Riboflavin + RNA transcription + 0.17946 L-serine + 0.0030965 Siroheme + 0.0030965 sulfate + 0.0030965 Spermidine + 0.001885 minor teichoic acid (acetylgalactosamine glucose phosphate, n=30) + 0.0030965 5,6,7,8-Tetrahydrofolate + 0.0030965 Thiamine diphosphate + 0.21107 L-threonine + 0.047202 L-tryptophan + 0.12068 L-tyrosine + 0.025011 Undecaprenyl diphosphate + 0.090832 UTP + 0.35223 L-valine + 0.0030965 Zinc -> 0.025011 Peptidoglycan polymer (n-1 subunits) + 40 ADP + 0.0030965 apoprotein + Produced biomass + 0.0030965 Cobinamide + 0.0030965 5,6-Dimethylbenzimidazole + 40 H+ + 39.9969 phosphate + 0.48461 Diphosphate in the cytosol. bio1, no gene assigned.